One subsystem of AGORA 1.03 Actinomyces naeslundii str. Howell 279, a genome-scale metabolic model of Actinomyces naeslundii str. Howell 279: 10 reactions and 7 genes.

reaction | equation | compartment | EC | gene rule | PMID
5aizc decarboxylase | 5-amino-1-(5-phospho-D-ribosyl)imidazole-4-carboxylate + proton → 5-amino-1-(5-phospho-D-ribosyl)imidazole + carbon dioxide | cytosol | - | (g.24325.CDS.1385 and unknown gene) or g.24325.CDS.1385 | -
Adenosine Deaminase | Adenosine + Water + proton → Inosine + Ammonium | cytosol | 3.5.4.4 | g.24325.CDS.1345 | -
Purine-Nucleoside Phosphorylase (Inosine) | Inosine + hydrogenphosphate ⇌ Hypoxanthine + alpha-D-Ribose 1-phosphate | cytosol | 2.4.2.1, 2.4.2.15 | g.24325.CDS.730 or g.24325.CDS.989 or g.24325.CDS.2227 | -
Purine-Nucleoside Phosphorylase (Deoxyinosine) | Deoxyinosine + hydrogenphosphate ⇌ 2-Deoxy-D-ribose 1-phosphate + Hypoxanthine | cytosol | 2.4.2.1, 2.4.2.4 | g.24325.CDS.730 or g.24325.CDS.989 or g.24325.CDS.2227 | -
Purine-Nucleoside Phosphorylase (Deoxyadenosine) | 2-deoxyadenosine + hydrogenphosphate ⇌ 2-Deoxy-D-ribose 1-phosphate + Adenine | cytosol | 2.4.2.1 | g.24325.CDS.730 or g.24325.CDS.989 or g.24325.CDS.2227 | -
Purine-Nucleoside Phosphorylase (Deoxyguanosine) | Deoxyguanosine + hydrogenphosphate ⇌ 2-Deoxy-D-ribose 1-phosphate + Guanine | cytosol | 2.4.2.1, 2.4.2.4 | g.24325.CDS.730 or g.24325.CDS.989 or g.24325.CDS.2227 | -
Guanine Deaminase | Guanine + Water + proton → Ammonium + Xanthine | cytosol | 3.5.4.3 | g.24325.CDS.1345 | -
Xanthine phosphoribosyltransferase, reversible | Diphosphate + Xanthosine 5-phosphate ⇌ 5-Phospho-alpha-D-ribose 1-diphosphate + Xanthine | cytosol | - | g.24325.CDS.290 | -
Purine-Nucleoside Phosphorylase (Guanosine) | Guanosine + hydrogenphosphate ⇌ Guanine + alpha-D-Ribose 1-phosphate | cytosol | 2.4.2.1, 2.4.2.15 | g.24325.CDS.2227 or g.24325.CDS.730 or g.24325.CDS.989 | -
5-Nucleotidase (IMP) | Water + IMP → Inosine + hydrogenphosphate | cytosol | 3.1.3.5, 3.1.3.99 | g.24325.CDS.347 | -

Subsystem: Purine catabolism